One subsystem of Ax_model_Jan_17_2025 (sDiegoMart/coralme), a genome-scale metabolic model of Achromobacter: 9 reactions.

Boundary reactions, extracellular space, leaves the system: 2-Oxobutanoate; Glyoxylate; Glycogen; Gamma-glutamyl-gamma aminobutyric acid; 4-Hydroxybenzoate; Oxalate; N-Acetyl-L-glutamate; D-Glutamate; L-Citrulline.

Subsystem: Exchange Reaction